Pseudomonas_E_iridis_S13_bc10_testmultiplegenomes (TheMEMOLab/SalmonMicrobialGenomeAtlas_SMGA): Purine metabolism
Organism: an organism or community that the file does not name
72 reactions and 70 genes.
The model file names no subsystems; reactions are grouped by the subsystem or pathway that their identifiers have in BiGG, VMH, KEGG or MetaCyc, so a group may be only a fragment of its pathway.

1. ATP diphosphohydrolase diphosphate forming (R_rxn00063), EC 3.6.1.8
   ATP + H2O -> 2 H+ + Diphosphate + AMP  (cytosol)
   Genes: Pseudomonas_E_iridis_S13_bc10__testmultiplegenomes.RAST.CDS.269 or (Pseudomonas_E_iridis_S13_bc10__testmultiplegenomes.RAST.CDS.1934 or Pseudomonas_E_iridis_S13_bc10__testmultiplegenomes.RAST.CDS.1935)

2. ATP diphosphate lyase cyclizing 3 5 cyclic AMP forming (R_rxn00065), EC 4.6.1.1
   ATP -> H+ + Diphosphate + CAMP  (cytosol)
   Genes: Pseudomonas_E_iridis_S13_bc10__testmultiplegenomes.RAST.CDS.4751 or Pseudomonas_E_iridis_S13_bc10__testmultiplegenomes.RAST.CDS.1276

3. adenosine 3 5 phosphate 5 nucleotidohydrolase (R_rxn00140), EC 3.1.4.17, 3.1.4.53
   H2O + CAMP <-> H+ + AMP  (cytosol)
   Genes: Pseudomonas_E_iridis_S13_bc10__testmultiplegenomes.RAST.CDS.3966

4. P1 P4 bis5 adenosyl tetraphosphate nucleotidebisphosphohydrolase (R_rxn00095), EC 3.6.1.41
   H2O + P1,P4-Bis(5'-adenosyl) tetraphosphate -> 2 ADP  (cytosol)
   Genes: Pseudomonas_E_iridis_S13_bc10__testmultiplegenomes.RAST.CDS.5118

5. ATP AMP phosphotransferase (R_rxn00097), EC 2.7.4.3
   ATP + H+ + AMP <-> 2 ADP  (cytosol)
   Genes: Pseudomonas_E_iridis_S13_bc10__testmultiplegenomes.RAST.CDS.3370

6. ATP carbamate phosphotransferase (R_rxn00114), EC 2.7.2.2
   ATP + CO2 + Ammonium <-> 2 H+ + ADP + Carbamoyl phosphate  (cytosol)
   Genes: Pseudomonas_E_iridis_S13_bc10__testmultiplegenomes.RAST.CDS.101

7. AMP phosphoribohydrolase (R_rxn00131), EC 3.2.2.4
   H2O + AMP <-> Alpha-D-Ribose 5-phosphate + Adenine  (cytosol)
   Genes: Pseudomonas_E_iridis_S13_bc10__testmultiplegenomes.RAST.CDS.5326

8. AMP diphosphate phospho D ribosyltransferase (R_rxn00139), EC 2.4.2.7, 2.4.2.8
   Adenine + 5-Phospho-alpha-D-ribose 1-diphosphate -> H+ + Diphosphate + AMP  (cytosol)
   Genes: Pseudomonas_E_iridis_S13_bc10__testmultiplegenomes.RAST.CDS.2615

9. Adenosine 5 monophosphate phosphohydrolase (R_rxn00132), EC 3.1.3.5
   H2O + AMP -> Phosphate + Adenosine  (cytosol)
   Genes: Pseudomonas_E_iridis_S13_bc10__testmultiplegenomes.RAST.CDS.4199 or Pseudomonas_E_iridis_S13_bc10__testmultiplegenomes.RAST.CDS.3306 or Pseudomonas_E_iridis_S13_bc10__testmultiplegenomes.RAST.CDS.483

10. Adenosine aminohydrolase (R_rxn01137), EC 3.5.4.4
   H2O + H+ + Adenosine -> Ammonium + Inosine  (cytosol)
   Genes: Pseudomonas_E_iridis_S13_bc10__testmultiplegenomes.RAST.CDS.3772

11. Inosine ribohydrolase (R_rxn01299), EC 3.2.2.1, 3.2.2.2, 3.2.2.8
   H2O + Inosine <-> D-Ribose + Hypoxanthine  (cytosol)
   Genes: Pseudomonas_E_iridis_S13_bc10__testmultiplegenomes.RAST.CDS.2493

12. IMP diphosphate phospho D ribosyltransferase (R_rxn00836), EC 2.4.2.8
   5-Phospho-alpha-D-ribose 1-diphosphate + Hypoxanthine -> H+ + Diphosphate + IMP  (cytosol)
   Genes: Pseudomonas_E_iridis_S13_bc10__testmultiplegenomes.RAST.CDS.5551

13. Inosine 5 monophosphate phosphohydrolase (R_rxn00831), EC 3.1.3.5, 3.1.3.99
   H2O + IMP -> Phosphate + Inosine  (cytosol)
   Genes: Pseudomonas_E_iridis_S13_bc10__testmultiplegenomes.RAST.CDS.3306 or Pseudomonas_E_iridis_S13_bc10__testmultiplegenomes.RAST.CDS.483 or (Pseudomonas_E_iridis_S13_bc10__testmultiplegenomes.RAST.CDS.4780 or Pseudomonas_E_iridis_S13_bc10__testmultiplegenomes.RAST.CDS.3306)

14. IMP 1 2 hydrolase decyclizing (R_rxn00832), EC 2.1.2.3, 3.5.4.10
   H2O + IMP <-> 5-Formamido-1-(5-phospho-D-ribosyl)imidazole-4-carboxamide  (cytosol)
   Genes: Pseudomonas_E_iridis_S13_bc10__testmultiplegenomes.RAST.CDS.3833

15. 10 Formyltetrahydrofolate 5 phosphoribosyl 5 amino 4 imidazolecarboxamide formyltransferase (R_rxn03137), EC 2.1.2.3
   10-Formyltetrahydrofolate + 5-Amino-1-(5-Phospho-D-ribosyl)imidazole-4-carboxamide <-> 5,6,7,8-Tetrahydrofolate + 5-Formamido-1-(5-phospho-D-ribosyl)imidazole-4-carboxamide  (cytosol)
   Genes: Pseudomonas_E_iridis_S13_bc10__testmultiplegenomes.RAST.CDS.3833

16. 10 Formyltetrahydrofolate 5 phosphoribosylglycinamide formyltransferase (R_rxn03004), EC 2.1.2.2
   10-Formyltetrahydrofolate + N1-(5-Phospho-D-ribosyl)glycinamide <-> H+ + 5,6,7,8-Tetrahydrofolate + N2-Formyl-N1-(5-phospho-D-ribosyl)glycinamide  (cytosol)
   Genes: Pseudomonas_E_iridis_S13_bc10__testmultiplegenomes.RAST.CDS.2816

17. 5 Phosphoribosylformylglycinamide L glutamine amido ligase ADP forming (R_rxn03084), EC 6.3.5.3
   ATP + H2O + L-Glutamine + N2-Formyl-N1-(5-phospho-D-ribosyl)glycinamide -> H+ + ADP + Phosphate + L-Glutamate + 2-(Formamido)-N1-(5-phospho-D-ribosyl)acetamidine  (cytosol)
   Genes: Pseudomonas_E_iridis_S13_bc10__testmultiplegenomes.RAST.CDS.3441 and Pseudomonas_E_iridis_S13_bc10__testmultiplegenomes.RAST.CDS.3441

18. 2 Formamido N1 5 phosphoribosylacetamidine cyclo ligase ADP forming (R_rxn02937), EC 6.3.3.1
   ATP + 2-(Formamido)-N1-(5-phospho-D-ribosyl)acetamidine -> H+ + ADP + Phosphate + 5-amino-1-(5-phospho-D-ribosyl)imidazole  (cytosol)
   Genes: Pseudomonas_E_iridis_S13_bc10__testmultiplegenomes.RAST.CDS.2815

19. 5 amino 1 5 phospho D ribosylimidazole carbon dioxide ligase ADP forming (R_rxn05114), EC 6.3.4.18
   ATP + Bicarbonate + 5-amino-1-(5-phospho-D-ribosyl)imidazole -> H+ + ADP + Phosphate + 5-phosphoribosyl-5-carboxyaminoimidazole  (cytosol)
   Genes: Pseudomonas_E_iridis_S13_bc10__testmultiplegenomes.RAST.CDS.4620

20. 5 carboxyamino 1 5 phospho D ribosylimidazole carboxymutase (R_rxn05115), EC 5.4.99.18
   5-phosphoribosyl-5-carboxyaminoimidazole <-> 5-amino-1-(5-phospho-D-ribosyl)imidazole-4-carboxylate  (cytosol)
   Genes: Pseudomonas_E_iridis_S13_bc10__testmultiplegenomes.RAST.CDS.4619

21. 1 5 Phosphoribosyl 5 amino 4 carboxyimidazole L aspartate ligase ADP forming (R_rxn03147), EC 6.3.2.6
   ATP + L-Aspartate + 5-amino-1-(5-phospho-D-ribosyl)imidazole-4-carboxylate -> H+ + ADP + Phosphate + (S)-2-[5-Amino-1-(5-phospho-D-ribosyl)imidazole-4-carboxamido]succinate  (cytosol)
   Genes: Pseudomonas_E_iridis_S13_bc10__testmultiplegenomes.RAST.CDS.3081

22. 1 5 Phosphoribosyl 5 amino 4 N succinocarboxamide imidazole AMP lyase (R_rxn03136), EC 4.3.2.2
   (S)-2-[5-Amino-1-(5-phospho-D-ribosyl)imidazole-4-carboxamido]succinate <-> H+ + Fumarate + 5-Amino-1-(5-Phospho-D-ribosyl)imidazole-4-carboxamide  (cytosol)
   Genes: Pseudomonas_E_iridis_S13_bc10__testmultiplegenomes.RAST.CDS.889

23. 1 5 Phosphoribosyl 5 amino 4 imidazolecarboxamide pyrophosphate phosphoribosyltransferase (R_rxn03039), EC 2.4.2.7
   H+ + Diphosphate + 5-Amino-1-(5-Phospho-D-ribosyl)imidazole-4-carboxamide <-> 5-Phospho-alpha-D-ribose 1-diphosphate + 5a4icamide  (cytosol)
   Genes: Pseudomonas_E_iridis_S13_bc10__testmultiplegenomes.RAST.CDS.2615

24. 5 phosphoribosylamine diphosphate phospho alpha D ribosyltransferase glutamate amidating (R_rxn00790), EC 2.4.2.14
   H2O + L-Glutamine + 5-Phospho-alpha-D-ribose 1-diphosphate -> H+ + Diphosphate + L-Glutamate + 5-Phospho-beta-D-ribosylamine  (cytosol)
   Genes: Pseudomonas_E_iridis_S13_bc10__testmultiplegenomes.RAST.CDS.2516

25. 5 Phospho D ribosylamine glycine ligase ADP forming (R_rxn02895), EC 6.3.4.13
   ATP + Glycine + 5-Phospho-beta-D-ribosylamine -> H+ + ADP + Phosphate + N1-(5-Phospho-D-ribosyl)glycinamide  (cytosol)
   Genes: Pseudomonas_E_iridis_S13_bc10__testmultiplegenomes.RAST.CDS.3834

26. GMP diphosphate 5 phospho alpha D ribosyltransferase (R_rxn00915), EC 2.4.2.22, 2.4.2.7, 2.4.2.8
   5-Phospho-alpha-D-ribose 1-diphosphate + Guanine -> H+ + Diphosphate + GMP  (cytosol)
   Genes: Pseudomonas_E_iridis_S13_bc10__testmultiplegenomes.RAST.CDS.5551

27. ATP GMP phosphotransferase (R_rxn00239), EC 2.7.4.8
   ATP + H+ + GMP <-> ADP + GDP  (cytosol)
   Genes: Pseudomonas_E_iridis_S13_bc10__testmultiplegenomes.RAST.CDS.4688

28. Guanosine 5 monophosphate phosphohydrolase (R_rxn00913), EC 3.1.3.5
   H2O + GMP -> Phosphate + Guanosine  (cytosol)
   Genes: Pseudomonas_E_iridis_S13_bc10__testmultiplegenomes.RAST.CDS.3306 or Pseudomonas_E_iridis_S13_bc10__testmultiplegenomes.RAST.CDS.483 or (Pseudomonas_E_iridis_S13_bc10__testmultiplegenomes.RAST.CDS.3306 or Pseudomonas_E_iridis_S13_bc10__testmultiplegenomes.RAST.CDS.4780)

29. Guanosine ribohydrolase (R_rxn01226), EC 3.2.2.1, 3.2.2.8
   H2O + Guanosine <-> D-Ribose + Guanine  (cytosol)
   Genes: Pseudomonas_E_iridis_S13_bc10__testmultiplegenomes.RAST.CDS.2493

30. Guanine aminohydrolase (R_rxn01225), EC 3.5.4.3
   H2O + H+ + Guanine -> Ammonium + Xanthine  (cytosol)
   Genes: Pseudomonas_E_iridis_S13_bc10__testmultiplegenomes.RAST.CDS.2632 or Pseudomonas_E_iridis_S13_bc10__testmultiplegenomes.RAST.CDS.3767 or Pseudomonas_E_iridis_S13_bc10__testmultiplegenomes.RAST.CDS.3768

31. hypoxanthine NAD plus oxidoreductase (R_rxn01297), EC 1.17.1.4
   H2O + NAD+ + Hypoxanthine <-> H+ + NADH + Xanthine  (cytosol)
   Genes: Pseudomonas_E_iridis_S13_bc10__testmultiplegenomes.RAST.CDS.2630 or Pseudomonas_E_iridis_S13_bc10__testmultiplegenomes.RAST.CDS.2094 or Pseudomonas_E_iridis_S13_bc10__testmultiplegenomes.RAST.CDS.2629 or Pseudomonas_E_iridis_S13_bc10__testmultiplegenomes.RAST.CDS.2629

32. xanthine NAD plus oxidoreductase (R_rxn01522), EC 1.1.1.204, 1.17.1.4
   H2O + NAD+ + Xanthine -> H+ + NADH + Urate  (cytosol)
   Genes: Pseudomonas_E_iridis_S13_bc10__testmultiplegenomes.RAST.CDS.2094 or (Pseudomonas_E_iridis_S13_bc10__testmultiplegenomes.RAST.CDS.2629 and Pseudomonas_E_iridis_S13_bc10__testmultiplegenomes.RAST.CDS.2630 and Pseudomonas_E_iridis_S13_bc10__testmultiplegenomes.RAST.CDS.2629)

33. XMP pyrophosphate phosphoribosyltransferase (R_rxn01544), EC 2.4.2.22, 2.4.2.8
   5-Phospho-alpha-D-ribose 1-diphosphate + Xanthine -> H+ + Diphosphate + Xanthosine 5'-phosphate  (cytosol)
   Genes: Pseudomonas_E_iridis_S13_bc10__testmultiplegenomes.RAST.CDS.4724

34. IMP NAD plus oxidoreductase (R_rxn00834), EC 1.1.1.205
   H2O + NAD+ + IMP <-> H+ + NADH + Xanthosine 5'-phosphate  (cytosol)
   Genes: Pseudomonas_E_iridis_S13_bc10__testmultiplegenomes.RAST.CDS.5702

35. Xanthosine 5 phosphate L glutamine amido ligase AMP forming (R_rxn00917), EC 6.3.5.2
   ATP + H2O + L-Glutamine + Xanthosine 5'-phosphate -> 3 H+ + Diphosphate + AMP + L-Glutamate + GMP  (cytosol)
   Genes: Pseudomonas_E_iridis_S13_bc10__testmultiplegenomes.RAST.CDS.5703 or Pseudomonas_E_iridis_S13_bc10__testmultiplegenomes.RAST.CDS.5703

36. Xanthosine 5 phosphate phosphohydrolase (R_rxn01961), EC 3.1.3.5
   H2O + Xanthosine 5'-phosphate -> Phosphate + Xanthosine  (cytosol)
   Genes: Pseudomonas_E_iridis_S13_bc10__testmultiplegenomes.RAST.CDS.3306 or Pseudomonas_E_iridis_S13_bc10__testmultiplegenomes.RAST.CDS.483 or (Pseudomonas_E_iridis_S13_bc10__testmultiplegenomes.RAST.CDS.3306 or Pseudomonas_E_iridis_S13_bc10__testmultiplegenomes.RAST.CDS.4780)

37. Xanthosine ribohydrolase (R_rxn01545), EC 3.2.2.1, 3.2.2.8
   H2O + Xanthosine <-> D-Ribose + Xanthine  (cytosol)
   Genes: Pseudomonas_E_iridis_S13_bc10__testmultiplegenomes.RAST.CDS.2493

38. N6 1 2 dicarboxyethylAMP AMP lyase fumarate forming (R_rxn00800), EC 4.3.2.2
   N6-(1,2-Dicarboxyethyl)-AMP <-> AMP + Fumarate  (cytosol)
   Genes: Pseudomonas_E_iridis_S13_bc10__testmultiplegenomes.RAST.CDS.889 or Pseudomonas_E_iridis_S13_bc10__testmultiplegenomes.RAST.CDS.889

39. IMP L aspartate ligase GDP forming (R_rxn00838), EC 6.3.4.4
   GTP + L-Aspartate + IMP -> 2 H+ + Phosphate + GDP + N6-(1,2-Dicarboxyethyl)-AMP  (cytosol)
   Genes: Pseudomonas_E_iridis_S13_bc10__testmultiplegenomes.RAST.CDS.3927

40. GDP phosphohydrolase (R_rxn00236), EC 3.6.1.42, 3.6.1.5, 3.6.1.6
   H2O + GDP -> 2 H+ + Phosphate + GMP  (cytosol)
   Genes: Pseudomonas_E_iridis_S13_bc10__testmultiplegenomes.RAST.CDS.4151

41. ATP GDP phosphotransferase (R_rxn00237), EC 2.7.4.6
   ATP + GDP <-> ADP + GTP  (cytosol)
   Genes: Pseudomonas_E_iridis_S13_bc10__testmultiplegenomes.RAST.CDS.5686

42. GTP phosphohydrolase (R_rxn00241), EC 3.6.1.15, 3.6.1.5, 3.6.5.1
   H2O + GTP -> H+ + Phosphate + GDP  (cytosol)
   Genes: Pseudomonas_E_iridis_S13_bc10__testmultiplegenomes.RAST.CDS.3946

43. guanosine 3 5 bisdiphosphate 3 diphosphohydrolase (R_rxn00242), EC 3.1.7.2
   H2O + Guanosine 3',5'-bis(diphosphate) -> Diphosphate + GDP  (cytosol)
   Genes: Pseudomonas_E_iridis_S13_bc10__testmultiplegenomes.RAST.CDS.2072 or Pseudomonas_E_iridis_S13_bc10__testmultiplegenomes.RAST.CDS.4686

44. GTP diphosphohydrolase diphosphate forming (R_rxn00301), EC 3.6.1.19, 3.6.1.8
   H2O + GTP -> 2 H+ + Diphosphate + GMP  (cytosol)
   Genes: Pseudomonas_E_iridis_S13_bc10__testmultiplegenomes.RAST.CDS.269

45. ATP GTP 3 diphosphotransferase (R_rxn00303), EC 2.7.6.5
   ATP + GTP -> 2 H+ + AMP + Guanosine 3'-diphosphate 5'-triphosphate  (cytosol)
   Genes: Pseudomonas_E_iridis_S13_bc10__testmultiplegenomes.RAST.CDS.268 or Pseudomonas_E_iridis_S13_bc10__testmultiplegenomes.RAST.CDS.4686

46. GTP pyruvate 2 O phosphotransferase (R_rxn00304), EC 2.7.1.40
   Pyruvate + GTP -> H+ + Phosphoenolpyruvate + GDP  (cytosol)
   Genes: Pseudomonas_E_iridis_S13_bc10__testmultiplegenomes.RAST.CDS.2857 or Pseudomonas_E_iridis_S13_bc10__testmultiplegenomes.RAST.CDS.29

47. dATP pyruvate 2 O phosphotransferase (R_rxn00840), EC 2.7.1.40
   Pyruvate + DATP <-> H+ + Phosphoenolpyruvate + DADP  (cytosol)
   Genes: Pseudomonas_E_iridis_S13_bc10__testmultiplegenomes.RAST.CDS.2857 or Pseudomonas_E_iridis_S13_bc10__testmultiplegenomes.RAST.CDS.29

48. ATP dADP phosphotransferase (R_rxn00839), EC 2.7.4.6
   ATP + DADP <-> ADP + DATP  (cytosol)
   Genes: Pseudomonas_E_iridis_S13_bc10__testmultiplegenomes.RAST.CDS.5686

49. ATP dAMP phosphotransferase (R_rxn01127), EC 2.7.4.11, 2.7.4.3
   ATP + H+ + DAMP <-> ADP + DADP  (cytosol)
   Genes: Pseudomonas_E_iridis_S13_bc10__testmultiplegenomes.RAST.CDS.3370

50. dGTP pyruvate 2 O phosphotransferase (R_rxn01354), EC 2.7.1.40
   Pyruvate + DGTP <-> H+ + Phosphoenolpyruvate + DGDP  (cytosol)
   Genes: Pseudomonas_E_iridis_S13_bc10__testmultiplegenomes.RAST.CDS.2857 or Pseudomonas_E_iridis_S13_bc10__testmultiplegenomes.RAST.CDS.29

51. ATP dGDP phosphotransferase (R_rxn01353), EC 2.7.4.6
   ATP + DGDP <-> ADP + DGTP  (cytosol)
   Genes: Pseudomonas_E_iridis_S13_bc10__testmultiplegenomes.RAST.CDS.5686

52. 2 Deoxyguanosine 5 triphosphate diphosphohydrolase (R_rxn01351), EC 3.6.1.-, 3.6.1.19
   H2O + DGTP -> 2 H+ + Diphosphate + DGMP  (cytosol)
   Genes: Pseudomonas_E_iridis_S13_bc10__testmultiplegenomes.RAST.CDS.269

53. 2 Deoxyguanosine 5 monophosphate phosphohydrolase (R_rxn01445), EC 3.1.3.5
   H2O + DGMP -> Phosphate + Deoxyguanosine  (cytosol)
   Genes: (Pseudomonas_E_iridis_S13_bc10__testmultiplegenomes.RAST.CDS.4780 or Pseudomonas_E_iridis_S13_bc10__testmultiplegenomes.RAST.CDS.3306) or Pseudomonas_E_iridis_S13_bc10__testmultiplegenomes.RAST.CDS.3306 or Pseudomonas_E_iridis_S13_bc10__testmultiplegenomes.RAST.CDS.483

54. ATP dGMP phosphotransferase (R_rxn01509), EC 2.7.4.12, 2.7.4.8
   ATP + H+ + DGMP <-> ADP + DGDP  (cytosol)
   Genes: Pseudomonas_E_iridis_S13_bc10__testmultiplegenomes.RAST.CDS.4688

55. ATP sulfate adenylyltransferase (R_rxn00379), EC 2.7.7.4
   ATP + Sulfate <-> Diphosphate + Adenosine 5'-phosphosulfate  (cytosol)
   Genes: Pseudomonas_E_iridis_S13_bc10__testmultiplegenomes.RAST.CDS.3577 or Pseudomonas_E_iridis_S13_bc10__testmultiplegenomes.RAST.CDS.3576

56. ATP adenylylsulfate 3 phosphotransferase (R_rxn00361), EC 2.7.1.25
   ATP + Adenosine 5'-phosphosulfate -> H+ + ADP + 3'-Phosphoadenylyl sulfate  (cytosol)
   Genes: Pseudomonas_E_iridis_S13_bc10__testmultiplegenomes.RAST.CDS.3576

57. ATP IDP phosphotransferase (R_rxn00515), EC 2.7.4.6
   ATP + IDP <-> ADP + ITP  (cytosol)
   Genes: Pseudomonas_E_iridis_S13_bc10__testmultiplegenomes.RAST.CDS.5686

58. Inosine 5 triphosphate pyrophosphohydrolase (R_rxn00514), EC 3.6.1.-, 3.6.1.19, 3.6.1.8
   H2O + ITP -> 2 H+ + Diphosphate + IMP  (cytosol)
   Genes: Pseudomonas_E_iridis_S13_bc10__testmultiplegenomes.RAST.CDS.4911

59. ADP ribose ribophosphohydrolase (R_rxn00775), EC 3.6.1.-, 3.6.1.13, 3.6.1.21
   H2O + ADPribose -> 2 H+ + AMP + Alpha-D-Ribose 5-phosphate  (cytosol)
   Genes: Pseudomonas_E_iridis_S13_bc10__testmultiplegenomes.RAST.CDS.3968

60. 2 Deoxyadenosine 5 monophosphate phosphohydrolase (R_rxn01507), EC 3.1.3.5
   H2O + DAMP -> Phosphate + Deoxyadenosine  (cytosol)
   Genes: Pseudomonas_E_iridis_S13_bc10__testmultiplegenomes.RAST.CDS.483 or Pseudomonas_E_iridis_S13_bc10__testmultiplegenomes.RAST.CDS.3306 or (Pseudomonas_E_iridis_S13_bc10__testmultiplegenomes.RAST.CDS.4780 or Pseudomonas_E_iridis_S13_bc10__testmultiplegenomes.RAST.CDS.3306)

61. Deoxyadenosine aminohydrolase (R_rxn01858), EC 3.5.4.4
   H2O + H+ + Deoxyadenosine -> Ammonium + Deoxyinosine  (cytosol)
   Genes: Pseudomonas_E_iridis_S13_bc10__testmultiplegenomes.RAST.CDS.3772

62. Allantoate amidinohydrolase (R_rxn01746), EC 3.5.3.4
   H2O + Allantoate <-> Urea + (-)-Ureidoglycolate  (cytosol)
   Genes: Pseudomonas_E_iridis_S13_bc10__testmultiplegenomes.RAST.CDS.2739

63. S ureidoglycolate urea lyase glyoxylate forming (R_rxn00562), EC 4.3.2.3
   (-)-Ureidoglycolate <-> Glyoxylate + Urea  (cytosol)
   Genes: Pseudomonas_E_iridis_S13_bc10__testmultiplegenomes.RAST.CDS.2740

64. Urea amidohydrolase (R_rxn00101), EC 3.5.1.5
   H2O + 2 H+ + Urea -> CO2 + 2 Ammonium  (cytosol)
   Genes: (Pseudomonas_E_iridis_S13_bc10__testmultiplegenomes.RAST.CDS.3886 and Pseudomonas_E_iridis_S13_bc10__testmultiplegenomes.RAST.CDS.3885 and Pseudomonas_E_iridis_S13_bc10__testmultiplegenomes.RAST.CDS.3864 and Pseudomonas_E_iridis_S13_bc10__testmultiplegenomes.RAST.CDS.3887) or (Pseudomonas_E_iridis_S13_bc10__testmultiplegenomes.RAST.CDS.3865 and Pseudomonas_E_iridis_S13_bc10__testmultiplegenomes.RAST.CDS.3868 and Pseudomonas_E_iridis_S13_bc10__testmultiplegenomes.RAST.CDS.3869)

65. XTP pyrophosphohydrolase (R_rxn01962), EC 3.6.1.-, 3.6.1.19, 3.6.1.66
   H2O + XTP -> 2 H+ + Diphosphate + Xanthosine 5'-phosphate  (cytosol)
   Genes: Pseudomonas_E_iridis_S13_bc10__testmultiplegenomes.RAST.CDS.4911

66. ATP dIDP phosphotransferase (R_rxn02517), EC 2.7.4.6
   ATP + DIDP; 2'-deoxyinosine-5'-diphosphate(3-) <-> ADP + DITP(4-)  (cytosol)
   Genes: Pseudomonas_E_iridis_S13_bc10__testmultiplegenomes.RAST.CDS.5686

67. 2 Deoxyinosine 5 triphosphate pyrophosphohydrolase (R_rxn02518), EC 3.6.1.-, 3.6.1.19
   H2O + DITP(4-) -> 2 H+ + Diphosphate + DIMP C10H12N4O7P  (cytosol)
   Genes: Pseudomonas_E_iridis_S13_bc10__testmultiplegenomes.RAST.CDS.4911

68. 5 hydroxyisourate amidohydrolase (R_rxn04453), EC 3.5.2.17
   H2O + 5-Hydroxyisourate -> H+ + 5hxudidzcba  (cytosol)
   Genes: Pseudomonas_E_iridis_S13_bc10__testmultiplegenomes.RAST.CDS.2736 or Pseudomonas_E_iridis_S13_bc10__testmultiplegenomes.RAST.CDS.4266

69. R06605 (R_rxn04457)
   5hxudidzcba -> CO2 + alltn_R  (cytosol)
   Genes: unknown gene

70. RXN 6201x (R_rxn24134), EC 4.1.1.97
   H+ + 5hxudidzcba -> CO2 + (S)-(+)-allantoin  (cytosol)
   Genes: Pseudomonas_E_iridis_S13_bc10__testmultiplegenomes.RAST.CDS.2738

71. 2 Deoxyadenosine 5 diphosphate oxidized thioredoxin 2 oxidoreductase (R_rxn05231), EC 1.17.4.1
   ADP + Reduced thioredoxin -> H2O + DADP + Oxidized thioredoxin  (cytosol)
   Genes: Pseudomonas_E_iridis_S13_bc10__testmultiplegenomes.RAST.CDS.186 or (Pseudomonas_E_iridis_S13_bc10__testmultiplegenomes.RAST.CDS.237 or Pseudomonas_E_iridis_S13_bc10__testmultiplegenomes.RAST.CDS.238)

72. 2 Deoxyguanosine 5 diphosphate oxidized thioredoxin 2 oxidoreductase (R_rxn05233), EC 1.17.4.1
   GDP + Reduced thioredoxin -> H2O + DGDP + Oxidized thioredoxin  (cytosol)
   Genes: (Pseudomonas_E_iridis_S13_bc10__testmultiplegenomes.RAST.CDS.257 or Pseudomonas_E_iridis_S13_bc10__testmultiplegenomes.RAST.CDS.567 or Pseudomonas_E_iridis_S13_bc10__testmultiplegenomes.RAST.CDS.404 or Pseudomonas_E_iridis_S13_bc10__testmultiplegenomes.RAST.CDS.4787) or Pseudomonas_E_iridis_S13_bc10__testmultiplegenomes.RAST.CDS.186 or (Pseudomonas_E_iridis_S13_bc10__testmultiplegenomes.RAST.CDS.237 or Pseudomonas_E_iridis_S13_bc10__testmultiplegenomes.RAST.CDS.238)

Genes: Pseudomonas_E_iridis_S13_bc10__testmultiplegenomes.RAST.CDS.269, Pseudomonas_E_iridis_S13_bc10__testmultiplegenomes.RAST.CDS.1934, Pseudomonas_E_iridis_S13_bc10__testmultiplegenomes.RAST.CDS.1935, Pseudomonas_E_iridis_S13_bc10__testmultiplegenomes.RAST.CDS.4751, Pseudomonas_E_iridis_S13_bc10__testmultiplegenomes.RAST.CDS.1276, Pseudomonas_E_iridis_S13_bc10__testmultiplegenomes.RAST.CDS.5118, Pseudomonas_E_iridis_S13_bc10__testmultiplegenomes.RAST.CDS.3370, Pseudomonas_E_iridis_S13_bc10__testmultiplegenomes.RAST.CDS.3886, Pseudomonas_E_iridis_S13_bc10__testmultiplegenomes.RAST.CDS.3885, Pseudomonas_E_iridis_S13_bc10__testmultiplegenomes.RAST.CDS.3864, Pseudomonas_E_iridis_S13_bc10__testmultiplegenomes.RAST.CDS.3887, Pseudomonas_E_iridis_S13_bc10__testmultiplegenomes.RAST.CDS.3865, Pseudomonas_E_iridis_S13_bc10__testmultiplegenomes.RAST.CDS.3868, Pseudomonas_E_iridis_S13_bc10__testmultiplegenomes.RAST.CDS.3869, Pseudomonas_E_iridis_S13_bc10__testmultiplegenomes.RAST.CDS.101, Pseudomonas_E_iridis_S13_bc10__testmultiplegenomes.RAST.CDS.5326, Pseudomonas_E_iridis_S13_bc10__testmultiplegenomes.RAST.CDS.4199, Pseudomonas_E_iridis_S13_bc10__testmultiplegenomes.RAST.CDS.3306, Pseudomonas_E_iridis_S13_bc10__testmultiplegenomes.RAST.CDS.483, Pseudomonas_E_iridis_S13_bc10__testmultiplegenomes.RAST.CDS.2615, Pseudomonas_E_iridis_S13_bc10__testmultiplegenomes.RAST.CDS.3966, Pseudomonas_E_iridis_S13_bc10__testmultiplegenomes.RAST.CDS.4151, Pseudomonas_E_iridis_S13_bc10__testmultiplegenomes.RAST.CDS.5686, Pseudomonas_E_iridis_S13_bc10__testmultiplegenomes.RAST.CDS.4688, Pseudomonas_E_iridis_S13_bc10__testmultiplegenomes.RAST.CDS.3946, Pseudomonas_E_iridis_S13_bc10__testmultiplegenomes.RAST.CDS.2072, Pseudomonas_E_iridis_S13_bc10__testmultiplegenomes.RAST.CDS.4686, Pseudomonas_E_iridis_S13_bc10__testmultiplegenomes.RAST.CDS.268, Pseudomonas_E_iridis_S13_bc10__testmultiplegenomes.RAST.CDS.2857, Pseudomonas_E_iridis_S13_bc10__testmultiplegenomes.RAST.CDS.29, Pseudomonas_E_iridis_S13_bc10__testmultiplegenomes.RAST.CDS.3576, Pseudomonas_E_iridis_S13_bc10__testmultiplegenomes.RAST.CDS.3577, Pseudomonas_E_iridis_S13_bc10__testmultiplegenomes.RAST.CDS.4911, Pseudomonas_E_iridis_S13_bc10__testmultiplegenomes.RAST.CDS.2740, Pseudomonas_E_iridis_S13_bc10__testmultiplegenomes.RAST.CDS.3968, Pseudomonas_E_iridis_S13_bc10__testmultiplegenomes.RAST.CDS.2516, Pseudomonas_E_iridis_S13_bc10__testmultiplegenomes.RAST.CDS.889, Pseudomonas_E_iridis_S13_bc10__testmultiplegenomes.RAST.CDS.4780, Pseudomonas_E_iridis_S13_bc10__testmultiplegenomes.RAST.CDS.3833, Pseudomonas_E_iridis_S13_bc10__testmultiplegenomes.RAST.CDS.5702, Pseudomonas_E_iridis_S13_bc10__testmultiplegenomes.RAST.CDS.5551, Pseudomonas_E_iridis_S13_bc10__testmultiplegenomes.RAST.CDS.3927, Pseudomonas_E_iridis_S13_bc10__testmultiplegenomes.RAST.CDS.5703, Pseudomonas_E_iridis_S13_bc10__testmultiplegenomes.RAST.CDS.3772, Pseudomonas_E_iridis_S13_bc10__testmultiplegenomes.RAST.CDS.2632, Pseudomonas_E_iridis_S13_bc10__testmultiplegenomes.RAST.CDS.3767, Pseudomonas_E_iridis_S13_bc10__testmultiplegenomes.RAST.CDS.3768, Pseudomonas_E_iridis_S13_bc10__testmultiplegenomes.RAST.CDS.2493, Pseudomonas_E_iridis_S13_bc10__testmultiplegenomes.RAST.CDS.2630, Pseudomonas_E_iridis_S13_bc10__testmultiplegenomes.RAST.CDS.2094, Pseudomonas_E_iridis_S13_bc10__testmultiplegenomes.RAST.CDS.2629, Pseudomonas_E_iridis_S13_bc10__testmultiplegenomes.RAST.CDS.4724, Pseudomonas_E_iridis_S13_bc10__testmultiplegenomes.RAST.CDS.2739, Pseudomonas_E_iridis_S13_bc10__testmultiplegenomes.RAST.CDS.3834, Pseudomonas_E_iridis_S13_bc10__testmultiplegenomes.RAST.CDS.2815, Pseudomonas_E_iridis_S13_bc10__testmultiplegenomes.RAST.CDS.2816, Pseudomonas_E_iridis_S13_bc10__testmultiplegenomes.RAST.CDS.3441, Pseudomonas_E_iridis_S13_bc10__testmultiplegenomes.RAST.CDS.3081, Pseudomonas_E_iridis_S13_bc10__testmultiplegenomes.RAST.CDS.2736, Pseudomonas_E_iridis_S13_bc10__testmultiplegenomes.RAST.CDS.4266, Pseudomonas_E_iridis_S13_bc10__testmultiplegenomes.RAST.CDS.4620, Pseudomonas_E_iridis_S13_bc10__testmultiplegenomes.RAST.CDS.4619, Pseudomonas_E_iridis_S13_bc10__testmultiplegenomes.RAST.CDS.186, Pseudomonas_E_iridis_S13_bc10__testmultiplegenomes.RAST.CDS.237, Pseudomonas_E_iridis_S13_bc10__testmultiplegenomes.RAST.CDS.238, Pseudomonas_E_iridis_S13_bc10__testmultiplegenomes.RAST.CDS.257, Pseudomonas_E_iridis_S13_bc10__testmultiplegenomes.RAST.CDS.567, Pseudomonas_E_iridis_S13_bc10__testmultiplegenomes.RAST.CDS.404, Pseudomonas_E_iridis_S13_bc10__testmultiplegenomes.RAST.CDS.4787, Pseudomonas_E_iridis_S13_bc10__testmultiplegenomes.RAST.CDS.2738